Biosynthesis of secondary metabolites - Citrobacter freundii CFNIH1 (part 2 of 3)
KEGG pathway cfd01110
Organism: Citrobacter freundii CFNIH1 (Prokaryotes > Bacteria > Enterobacteria > Citrobacter)
Genes are placed on KEGG's reference pathway by orthology. The organism may not use every step.

## Pantothenate biosynthesis, valine/L-aspartate => pantothenate (module M00119, complete in this genome)
Step 2: 3-Methyl-2-oxobutanoic acid <=> 2-Dehydropantoate. 5,10-Methylenetetrahydrofolate + 3-Methyl-2-oxobutanoic acid + H2O <=> Tetrahydrofolate + 2-Dehydropantoate (R01226, EC 2.1.2.11). Catalysed by 3-methyl-2-oxobutanoate hydroxymethyltransferase: panB (CFNIH1_10395).
Step 3: 2-Dehydropantoate <=> (R)-Pantoate. (R)-Pantoate + NADP+ <=> 2-Dehydropantoate + NADPH + H+ (R02472, EC 1.1.1.169). Catalysed by 2-dehydropantoate 2-reductase: CFNIH1_12240.
Step 4: New starting compound: L-Aspartate <=> beta-Alanine. L-Aspartate <=> beta-Alanine + CO2 (R00489, EC 4.1.1.11). Catalysed by aspartate 1-decarboxylase: CFNIH1_10385.
Step 5: (R)-Pantoate + beta-Alanine <=> Pantothenate. ATP + (R)-Pantoate + beta-Alanine <=> AMP + Diphosphate + Pantothenate (R02473, EC 6.3.2.1). Catalysed by pantoate--beta-alanine ligase: panC (CFNIH1_10390).

## Leucine biosynthesis, 2-oxoisovalerate => 2-oxoisocaproate (module M00432, complete in this genome)
Step 1: 3-Methyl-2-oxobutanoic acid + Acetyl-CoA <=> alpha-Isopropylmalate. alpha-Isopropylmalate + CoA <=> Acetyl-CoA + 3-Methyl-2-oxobutanoic acid + H2O (R01213, EC 2.3.3.13). Catalysed by 2-isopropylmalate synthase: CFNIH1_10085.
Step 2: alpha-Isopropylmalate <=> (2R,3S)-3-Isopropylmalate. alpha-Isopropylmalate <=> 2-Isopropylmaleate + H2O (R03968, EC 4.2.1.33). Catalysed by 3-isopropylmalate/(R)-2-methylmalate dehydratase large subunit: CFNIH1_10075; 3-isopropylmalate/(R)-2-methylmalate dehydratase small subunit: leuD (CFNIH1_10070). Then: (2R,3S)-3-Isopropylmalate <=> 2-Isopropylmaleate + H2O (R04001, EC 4.2.1.33). Catalysed by 3-isopropylmalate/(R)-2-methylmalate dehydratase large subunit: CFNIH1_10075; 3-isopropylmalate/(R)-2-methylmalate dehydratase small subunit: leuD.
Step 3: (2R,3S)-3-Isopropylmalate => 4-Methyl-2-oxopentanoate. (2R,3S)-3-Isopropylmalate + NAD+ <=> (2S)-2-Isopropyl-3-oxosuccinate + NADH + H+ (R04426, EC 1.1.1.85). Catalysed by 3-isopropylmalate dehydrogenase: CFNIH1_10080. Then: 4-Methyl-2-oxopentanoate + CO2 <=> (2S)-2-Isopropyl-3-oxosuccinate (R01652). Non-enzymatic.

## Phenylalanine biosynthesis, chorismate => phenylpyruvate => phenylalanine (module M00024, complete in this genome)
Step 1: Chorismate <=> Prephenate (R01715, EC 5.4.99.5). Catalysed by chorismate mutase / prephenate dehydratase: pheA (CFNIH1_24390); chorismate mutase / prephenate dehydrogenase: tyrA (CFNIH1_24395).
Step 2: Prephenate <=> Phenylpyruvate. Prephenate <=> Phenylpyruvate + H2O + CO2 (R01373, EC 4.2.1.51). Catalysed by chorismate mutase / prephenate dehydratase: pheA.
Step 3: Phenylpyruvate <=> L-Phenylalanine. L-Phenylalanine + 2-Oxoglutarate <=> Phenylpyruvate + L-Glutamate (R00694, EC 2.6.1.1, 2.6.1.57, 2.6.1.9). Catalysed by aspartate aminotransferase: CFNIH1_14665; histidinol-phosphate aminotransferase: CFNIH1_21355; aromatic-amino-acid transaminase: CFNIH1_07935.

## Cysteine biosynthesis, serine => cysteine (module M00021, complete in this genome)
Step 1: L-Serine <=> O-Acetyl-L-serine. L-Serine + Acetyl-CoA <=> O-Acetyl-L-serine + CoA (R00586, EC 2.3.1.30). Catalysed by serine O-acetyltransferase: cysE (CFNIH1_05655).
Step 2: O-Acetyl-L-serine + Hydrogen sulfide <=> L-Cysteine. O-Acetyl-L-serine + Hydrogen sulfide <=> L-Cysteine + Acetate (R00897, EC 2.5.1.47). Catalysed by cysteine synthase: CFNIH1_12365, CFNIH1_23505.

## C10-C20 isoprenoid biosynthesis, bacteria (module M00364, complete in this genome)
Step 1: Dimethylallyl diphosphate + Isopentenyl diphosphate <=> Geranyl diphosphate. Dimethylallyl diphosphate + Isopentenyl diphosphate <=> Diphosphate + Geranyl diphosphate (R01658, EC 2.5.1.1). Catalysed by farnesyl diphosphate synthase: CFNIH1_12200.
Step 2: Geranyl diphosphate + Isopentenyl diphosphate <=> trans,trans-Farnesyl diphosphate. Geranyl diphosphate + Isopentenyl diphosphate <=> Diphosphate + trans,trans-Farnesyl diphosphate (R02003, EC 2.5.1.10). Catalysed by farnesyl diphosphate synthase: CFNIH1_12200.
Step 3: trans,trans-Farnesyl diphosphate + Isopentenyl diphosphate <=> Geranylgeranyl diphosphate. Reaction R02061. No gene is listed for this step.

## Lysine biosynthesis, DAP aminotransferase pathway, aspartate => lysine (module M00527, partly present)
Step 1: L-Aspartate <=> 4-Phospho-L-aspartate. Reaction R00480 (CFNIH1_07785, CFNIH1_19570, thrA, metL), as in step 1 of module M00018.
Step 2: 4-Phospho-L-aspartate <=> L-Aspartate 4-semialdehyde. Reaction R02291 (CFNIH1_04800), as in step 2 of module M00018.
Step 3: L-Aspartate 4-semialdehyde <=> (2S,4S)-4-Hydroxy-2,3,4,5-tetrahydrodipicolinate. L-Aspartate 4-semialdehyde + Pyruvate <=> (2S,4S)-4-Hydroxy-2,3,4,5-tetrahydrodipicolinate + H2O (R10147, EC 4.3.3.7). Catalysed by 4-hydroxy-tetrahydrodipicolinate synthase: CFNIH1_18560, CFNIH1_23795.
Step 4: (2S,4S)-4-Hydroxy-2,3,4,5-tetrahydrodipicolinate <=> 2,3,4,5-Tetrahydrodipicolinate. 2,3,4,5-Tetrahydrodipicolinate + NAD+ + H2O <=> (2S,4S)-4-Hydroxy-2,3,4,5-tetrahydrodipicolinate + NADH + H+ (R04198, EC 1.17.1.8). Catalysed by 4-hydroxy-tetrahydrodipicolinate reductase: CFNIH1_09865. Alternatively: 2,3,4,5-Tetrahydrodipicolinate + NADP+ + H2O <=> (2S,4S)-4-Hydroxy-2,3,4,5-tetrahydrodipicolinate + NADPH + H+ (R04199, EC 1.17.1.8). Catalysed by 4-hydroxy-tetrahydrodipicolinate reductase: CFNIH1_09865.
Step 5: 2,3,4,5-Tetrahydrodipicolinate <=> LL-2,6-Diaminoheptanedioate. Reaction R07613. No gene is listed for this step.
Step 6: LL-2,6-Diaminoheptanedioate <=> meso-2,6-Diaminoheptanedioate (R02735, EC 5.1.1.7). Catalysed by diaminopimelate epimerase: dapF (CFNIH1_03800).
Step 7: meso-2,6-Diaminoheptanedioate <=> L-Lysine. meso-2,6-Diaminoheptanedioate <=> L-Lysine + CO2 (R00451, EC 4.1.1.20). Catalysed by diaminopimelate decarboxylase: CFNIH1_01155.

## Ornithine-ammonia cycle (module M00978, partly present)
Step 1: Ammonia <=> L-Glutamine. ATP + L-Glutamate + Ammonia <=> ADP + Orthophosphate + L-Glutamine (R00253, EC 6.3.1.2). Catalysed by glutamine synthetase: glnA (CFNIH1_06910).
Step 2: L-Glutamine <=> Carbamoyl phosphate. 2 ATP + L-Glutamine + HCO3- + H2O <=> 2 ADP + Orthophosphate + L-Glutamate + Carbamoyl phosphate (R00575, EC 6.3.5.5). Catalysed by carbamoyl-phosphate synthase large subunit: carB (CFNIH1_09875), CFNIH1_10935; carbamoyl-phosphate synthase small subunit: CFNIH1_09870.
Step 3: Carbamoyl phosphate <=> L-Citrulline. Carbamoyl phosphate + L-Ornithine <=> Orthophosphate + L-Citrulline (R01398, EC 2.1.3.3). Catalysed by ornithine carbamoyltransferase: CFNIH1_09020, CFNIH1_09040.
Step 4: L-Citrulline <=> N-(L-Arginino)succinate. ATP + L-Citrulline + L-Aspartate <=> AMP + Diphosphate + N-(L-Arginino)succinate (R01954, EC 6.3.4.5). Catalysed by argininosuccinate synthase: CFNIH1_03050.
Step 5: N-(L-Arginino)succinate <=> L-Arginine. N-(L-Arginino)succinate <=> Fumarate + L-Arginine (R01086, EC 4.3.2.1). Catalysed by argininosuccinate lyase: CFNIH1_07395.
Step 6: L-Arginine <=> CO2 + Ammonia. Reaction R13308. No gene is listed for this step.

## Trehalose biosynthesis, D-glucose-1P => trehalose (module M00565, partly present)
Step 1: D-Glucose 1-phosphate <=> ADP-glucose. ATP + D-Glucose 1-phosphate <=> Diphosphate + ADP-glucose (R00948, EC 2.7.7.27). Catalysed by glucose-1-phosphate adenylyltransferase: glgC (CFNIH1_04785).
Step 2: ADP-glucose <=> Amylose. ADP-glucose + Amylose <=> ADP + Amylose (R02421, EC 2.4.1.21). Catalysed by starch synthase: glgA (CFNIH1_04780).
Step 3: Amylose <=> Starch (R02110, EC 2.4.1.18). Catalysed by 1,4-alpha-glucan branching enzyme: CFNIH1_04795.
Step 4: Starch <=> Maltodextrin. Reaction R11261. No gene is listed for this step.
Step 5: Maltodextrin <=> 1-alpha-D-[(1->4)-alpha-D-Glucosyl](n-1)-alpha-D-glucopyranoside. Reaction R01824. No gene is listed for this step.
Step 6: 1-alpha-D-[(1->4)-alpha-D-Glucosyl](n-1)-alpha-D-glucopyranoside <=> alpha,alpha-Trehalose. Reaction R11256. No gene is listed for this step.

## dTDP-L-Rha biosynthesis, Glc-1P => dTDP-L-Rha (module M00793, partly present)
Step 1: D-Glucose 1-phosphate <=> dTDP-glucose. dTTP + D-Glucose 1-phosphate <=> Diphosphate + dTDP-glucose (R02328, EC 2.7.7.24). Catalysed by glucose-1-phosphate thymidylyltransferase: CFNIH1_03900.
Step 2: dTDP-glucose <=> dTDP-4-oxo-6-deoxy-D-glucose. dTDP-glucose <=> dTDP-4-oxo-6-deoxy-D-glucose + H2O (R06513, EC 4.2.1.46). Catalysed by dTDP-glucose 4,6-dehydratase: CFNIH1_03905.
Step 3: dTDP-4-oxo-6-deoxy-D-glucose <=> dTDP-4-dehydro-beta-L-rhamnose. Reaction R06514. No gene is listed for this step.
Step 4: dTDP-4-dehydro-beta-L-rhamnose <=> dTDP-L-rhamnose. Reaction R02777. No gene is listed for this step.

## Further reactions
* 3-Oxo-OPC8-CoA <=> OPC6-CoA. OPC6-CoA + Acetyl-CoA <=> CoA + 3-Oxo-OPC8-CoA (R07891, EC 2.3.1.16). Catalysed by acetyl-CoA acyltransferase: fadA (CFNIH1_03640), fadI (CFNIH1_23225).
* 3-Oxo-OPC6-CoA <=> OPC4-CoA. OPC4-CoA + Acetyl-CoA <=> CoA + 3-Oxo-OPC6-CoA (R07895, EC 2.3.1.16). Catalysed by acetyl-CoA acyltransferase: fadA, fadI.
* 3-Oxo-OPC4-CoA <=> (+)-7-Isojasmonic acid CoA. (+)-7-Isojasmonic acid CoA + Acetyl-CoA <=> CoA + 3-Oxo-OPC4-CoA (R07899, EC 2.3.1.16). Catalysed by acetyl-CoA acyltransferase: fadA, fadI.
* Acetyl-CoA <=> Acetoacetyl-CoA. 2 Acetyl-CoA <=> CoA + Acetoacetyl-CoA (R00238, EC 2.3.1.16, 2.3.1.9). Catalysed by acetyl-CoA C-acetyltransferase: CFNIH1_01200, CFNIH1_17870, CFNIH1_22745; acetyl-CoA acyltransferase: fadA, fadI.
* trans-Anhydromevalonate 5-phosphate <=> Isopentenyl phosphate. trans-Anhydromevalonate 5-phosphate <=> Isopentenyl phosphate + CO2 (R12895, EC 4.1.1.126). Catalysed by flavin prenyltransferase: CFNIH1_00720, CFNIH1_01415, CFNIH1_23105.
* 2-Phosphoglycolate <=> Glycolate. 2-Phosphoglycolate + H2O <=> Glycolate + Orthophosphate (R01334, EC 3.1.3.18). Catalysed by phosphoglycolate phosphatase: CFNIH1_04595.
* Hydrogen peroxide <=> Oxygen. 2 Hydrogen peroxide <=> Oxygen + 2 H2O (R00009, EC 1.11.1.6). Catalysed by catalase: katE (CFNIH1_16560).
* Glycine <=> L-Serine. 5,10-Methylenetetrahydrofolate + Glycine + H2O <=> Tetrahydrofolate + L-Serine (R00945, EC 2.1.2.1). Catalysed by glycine hydroxymethyltransferase: CFNIH1_24150.
* Hydroxypyruvate <=> D-Glycerate. D-Glycerate + NAD+ <=> Hydroxypyruvate + NADH + H+ (R01388, EC 1.1.1.81). Catalysed by glyoxylate/hydroxypyruvate/2-ketogluconate reductase: CFNIH1_05395; glyoxylate/hydroxypyruvate reductase: ghrA (CFNIH1_15165).
* Hydroxypyruvate <=> D-Glycerate. D-Glycerate + NADP+ <=> Hydroxypyruvate + NADPH + H+ (R01392, EC 1.1.1.79, 1.1.1.81). Catalysed by glyoxylate/hydroxypyruvate/2-ketogluconate reductase: CFNIH1_05395; glyoxylate/hydroxypyruvate reductase: ghrA.
* Glycine <=> Ammonia. Glycine + Tetrahydrofolate + NAD+ <=> 5,10-Methylenetetrahydrofolate + Ammonia + CO2 + NADH + H+ (R01221, EC 1.4.1.27). Catalysed by glycine cleavage system P protein (glycine dehydrogenase): CFNIH1_01505; dihydrolipoyl dehydrogenase: CFNIH1_10285; glycine cleavage system T protein (aminomethyltransferase): gcvT (CFNIH1_01515); glycine cleavage system H protein: CFNIH1_01510.
* D-Fructose 6-phosphate <=> D-Mannose 6-phosphate. D-Mannose 6-phosphate <=> D-Fructose 6-phosphate (R00772, EC 5.3.1.8). Catalysed by mannose-6-phosphate isomerase: CFNIH1_17390.
* D-Mannose 6-phosphate <=> D-Mannose 1-phosphate (R01818, EC 5.4.2.8). Catalysed by phosphomannomutase: CFNIH1_21480.
* D-Mannose 1-phosphate <=> GDP-mannose. GTP + D-Mannose 1-phosphate <=> Diphosphate + GDP-mannose (R00885, EC 2.7.7.13). Catalysed by mannose-1-phosphate guanylyltransferase: cpsB (CFNIH1_21485).
* Anthraniloyl-CoA <=> 2-Methylquinolin-4-ol. Anthraniloyl-CoA + 2 Malonyl-CoA <=> 2-Methylquinolin-4-ol + 3 CO2 + 3 CoA (R12049, EC 2.3.1.-). Catalysed by acyl carrier protein: CFNIH1_15475.
* Indoleglycerol phosphate <=> Indole. Indoleglycerol phosphate <=> Indole + D-Glyceraldehyde 3-phosphate (R02340, EC 4.2.1.20). Catalysed by tryptophan synthase alpha chain: CFNIH1_18935; tryptophan synthase beta chain: CFNIH1_18930.
* L-Methionine <=> S-Adenosyl-L-methionine. Orthophosphate + Diphosphate + S-Adenosyl-L-methionine <=> ATP + L-Methionine + H2O (R00177, EC 2.5.1.6). Catalysed by S-adenosylmethionine synthetase: CFNIH1_01685.
* Prephenate <=> L-Arogenate. Oxaloacetate + L-Arogenate <=> L-Aspartate + Prephenate (R01731, EC 2.6.1.57). Catalysed by aromatic-amino-acid transaminase: CFNIH1_07935.
* L-Arogenate <=> L-Phenylalanine. L-Arogenate <=> L-Phenylalanine + H2O + CO2 (R00691, EC 4.2.1.51). Catalysed by chorismate mutase / prephenate dehydratase: pheA.
* L-Lysine <=> Cadaverine. L-Lysine <=> Cadaverine + CO2 (R00462, EC 4.1.1.18). Catalysed by lysine decarboxylase: CFNIH1_10610.
* L-Glutamate + L-Cysteine => gamma-L-Glutamyl-L-cysteine. ATP + L-Glutamate + L-Cysteine <=> ADP + Orthophosphate + gamma-L-Glutamyl-L-cysteine (R00894, EC 6.3.2.2). Catalysed by glutamate---cysteine ligase: CFNIH1_00445.
* trans,trans-Farnesyl diphosphate <=> di-trans,poly-cis-Undecaprenyl diphosphate. trans,trans-Farnesyl diphosphate + 8 Isopentenyl diphosphate <=> di-trans,poly-cis-Undecaprenyl diphosphate + 8 Diphosphate (R06447, EC 2.5.1.31). Catalysed by undecaprenyl diphosphate synthase: CFNIH1_10550.
* trans,trans-Farnesyl diphosphate <=> all-trans-Octaprenyl diphosphate. trans,trans-Farnesyl diphosphate + 5 Isopentenyl diphosphate <=> all-trans-Octaprenyl diphosphate + 5 Diphosphate (R09248, EC 2.5.1.90). Catalysed by octaprenyl-diphosphate synthase: CFNIH1_03185.
* Acyl-carrier protein + Malonyl-CoA <=> Malonyl-[acyl-carrier protein]. Malonyl-CoA + Acyl-carrier protein <=> CoA + Malonyl-[acyl-carrier protein] (R01626, EC 2.3.1.39). Catalysed by [acyl-carrier-protein] S-malonyltransferase: CFNIH1_15465.
* Acetyl-CoA <=> Malonyl-CoA. ATP + Acetyl-CoA + HCO3- <=> ADP + Orthophosphate + Malonyl-CoA (R00742, EC 6.4.1.2). Catalysed by acetyl-CoA carboxylase, biotin carboxylase subunit: CFNIH1_03495; acetyl-CoA carboxylase carboxyl transferase subunit alpha: CFNIH1_10605; acetyl-CoA carboxylase carboxyl transferase subunit beta: CFNIH1_23130; acetyl-CoA carboxylase biotin carboxyl carrier protein: CFNIH1_03490.
* Acetate <=> Acetyl-CoA. ATP + Acetate + CoA <=> AMP + Diphosphate + Acetyl-CoA (R00235, EC 6.2.1.1). Catalysed by acetyl-CoA synthetase: CFNIH1_08015.
* Propanoyl-CoA + Acetyl-CoA <=> 2-Methylacetoacetyl-CoA. Propanoyl-CoA + Acetyl-CoA <=> CoA + 2-Methylacetoacetyl-CoA (R00927, EC 2.3.1.16). Catalysed by acetyl-CoA acyltransferase: fadA, fadI.
* cis-beta-D-Glucosyl-2-hydroxycinnamate <=> cis-2-Hydroxycinnamate. cis-beta-D-Glucosyl-2-hydroxycinnamate + H2O <=> cis-2-Hydroxycinnamate + D-Glucose (R04998, EC 3.2.1.21). Catalysed by beta-glucosidase: CFNIH1_21920.
* Acetaldehyde <=> Acetate. Acetaldehyde + NADP+ + H2O <=> Acetate + NADPH + H+ (R00711, EC 1.2.1.-). Catalysed by aldehyde dehydrogenase: CFNIH1_05565.
* Malonyl-CoA <=> Dodecanoyl-[acyl-carrier protein]. Malonyl-CoA + Acetyl-CoA <=> Dodecanoyl-[acyl-carrier protein] (R11671). Catalysed by 3-oxoacyl-[acyl-carrier protein] reductase: CFNIH1_14370, fabG (CFNIH1_15470); enoyl-[acyl-carrier protein] reductase I: CFNIH1_18785; [acyl-carrier-protein] S-malonyltransferase: CFNIH1_15465.
* L-Aspartate <=> Oxaloacetate. L-Aspartate + 2-Oxoglutarate <=> Oxaloacetate + L-Glutamate (R00355, EC 2.6.1.1). Catalysed by aspartate aminotransferase: CFNIH1_14665.
* Oxaloacetate <=> Phosphoenolpyruvate. ATP + Oxaloacetate <=> ADP + Phosphoenolpyruvate + CO2 (R00341, EC 4.1.1.49). Catalysed by phosphoenolpyruvate carboxykinase (ATP): CFNIH1_04675.
* Phosphoenolpyruvate + Glycerone <=> Pyruvate + Glycerone phosphate (R01012, EC 2.7.1.121). Catalysed by phosphoenolpyruvate---glycerone phosphotransferase subunit DhaK: CFNIH1_19685.
* Pyruvate <=> Phosphoenolpyruvate. ATP + Pyruvate + H2O <=> AMP + Phosphoenolpyruvate + Orthophosphate (R00199, EC 2.7.9.2). Catalysed by pyruvate, water dikinase: CFNIH1_16725.
* Pyruvate <=> Phosphoenolpyruvate. ATP + Pyruvate <=> ADP + Phosphoenolpyruvate (R00200, EC 2.7.1.40). Catalysed by pyruvate kinase: CFNIH1_16880, CFNIH1_20430.
* Pyruvate <=> Acetyl-CoA. Pyruvate + CoA + NAD+ <=> Acetyl-CoA + CO2 + NADH + H+ (R00209, EC 1.2.1.104). Catalysed by pyruvate dehydrogenase E1 component: aceE (CFNIH1_10275); dihydrolipoyl dehydrogenase: CFNIH1_10285; pyruvate dehydrogenase E2 component (dihydrolipoyllysine-residue acetyltransferase): aceF (CFNIH1_10280).
* Pyruvate <=> Acetyl-CoA. 2 Reduced ferredoxin + Acetyl-CoA + CO2 + 2 H+ <=> 2 Oxidized ferredoxin + Pyruvate + CoA (R01196, EC 1.2.7.1). Catalysed by pyruvate-ferredoxin/flavodoxin oxidoreductase: CFNIH1_18425.
* 4-Coumarate <=> 4-Hydroxystyrene. 4-Coumarate <=> 4-Hydroxystyrene + CO2 (R02952, EC 4.1.1.102). Catalysed by flavin prenyltransferase: CFNIH1_00720, CFNIH1_01415, CFNIH1_23105.
* Sinapyl alcohol <=> Syringyl lignin (R03919, EC 1.11.1.21). Catalysed by catalase-peroxidase: CFNIH1_07350.
* L-Tyrosine <=> 3-(4-Hydroxyphenyl)pyruvate. L-Tyrosine + 2-Oxoglutarate <=> 3-(4-Hydroxyphenyl)pyruvate + L-Glutamate (R00734, EC 2.6.1.1, 2.6.1.57, 2.6.1.9). Catalysed by aspartate aminotransferase: CFNIH1_14665; histidinol-phosphate aminotransferase: CFNIH1_21355; aromatic-amino-acid transaminase: CFNIH1_07935.
* Coniferyl alcohol <=> Guaiacyl lignin (R02596, EC 1.11.1.21). Catalysed by catalase-peroxidase: CFNIH1_07350.
* 4-Coumaryl alcohol <=> p-Hydroxyphenyl lignin (R04007, EC 1.11.1.21). Catalysed by catalase-peroxidase: CFNIH1_07350.
* Dimethylallyl diphosphate <=> tRNA containing 6-isopentenyladenosine. Dimethylallyl diphosphate + tRNA adenine <=> Diphosphate + tRNA containing 6-isopentenyladenosine (R01122, EC 2.5.1.75). Catalysed by tRNA dimethylallyltransferase: miaA (CFNIH1_08515).
* Dimethylallyl diphosphate <=> 1-Hydroxy-2-methyl-2-butenyl 4-diphosphate. Dimethylallyl diphosphate + 2 Oxidized ferredoxin + H2O <=> 1-Hydroxy-2-methyl-2-butenyl 4-diphosphate + 2 Reduced ferredoxin + 2 H+ (R08210, EC 1.17.7.4). Catalysed by 4-hydroxy-3-methylbut-2-en-1-yl diphosphate reductase: ispH.
* Menaquinone <=> Menaquinol. Menaquinone + H+ + NADH <=> Menaquinol + NAD+ (R02964, EC 1.6.5.2). Catalysed by NAD(P)H dehydrogenase (quinone): CFNIH1_15040; NAD(P)H dehydrogenase (quinone): CFNIH1_08700.
* Isochorismate <=> (2S,3S)-2,3-Dihydro-2,3-dihydroxybenzoate. Isochorismate + H2O <=> (2S,3S)-2,3-Dihydro-2,3-dihydroxybenzoate + Pyruvate (R03037, EC 3.3.2.1). Catalysed by bifunctional isochorismate lyase / aryl carrier protein: CFNIH1_13075.
* (2S,3S)-2,3-Dihydro-2,3-dihydroxybenzoate <=> 2,3-Dihydroxybenzoate. (2S,3S)-2,3-Dihydro-2,3-dihydroxybenzoate + NAD+ <=> 2,3-Dihydroxybenzoate + NADH + H+ (R01505, EC 1.3.1.28). Catalysed by 2,3-dihydro-2,3-dihydroxybenzoate dehydrogenase: CFNIH1_13080.
* 2,3-Dihydroxybenzoate <=> Enterochelin. 6 ATP + 3 2,3-Dihydroxybenzoate + 3 L-Serine <=> Enterochelin + 6 AMP + 6 Diphosphate (R07644, EC 6.3.2.14). Catalysed by bifunctional isochorismate lyase / aryl carrier protein: CFNIH1_13075; enterobactin synthetase component D / holo-[acyl-carrier protein] synthase: CFNIH1_13010; 2,3-dihydroxybenzoate---[aryl-carrier protein] ligase: entE (CFNIH1_13070); L-serine---[L-seryl-carrier protein] ligase: entF (CFNIH1_13030).
* Phylloquinol <=> Phylloquinone. Phylloquinone + NADH + H+ <=> Phylloquinol + NAD+ (R03816, EC 1.6.5.2). Catalysed by NAD(P)H dehydrogenase (quinone): CFNIH1_15040; NAD(P)H dehydrogenase (quinone): CFNIH1_08700.
* Diacetyl <=> (S)-Acetoin. Diacetyl + NADH + H+ <=> (S)-Acetoin + NAD+ (R09078, EC 1.1.1.304). Catalysed by meso-butanediol dehydrogenase / (S,S)-butanediol dehydrogenase / diacetyl reductase: CFNIH1_25940.
* L-Valine <=> 3-Methyl-2-oxobutanoic acid. L-Valine + Pyruvate <=> 3-Methyl-2-oxobutanoic acid + L-Alanine (R01215, EC 2.6.1.66). Catalysed by valine--pyruvate aminotransferase: avtA (CFNIH1_05475); alanine-synthesizing transaminase: CFNIH1_22995.
* 2-Oxoglutarate <=> Succinyl-CoA. 2-Oxoglutarate + CoA + NAD+ <=> Succinyl-CoA + CO2 + NADH + H+ (R08549, EC 1.2.1.105). Catalysed by 2-oxoglutarate dehydrogenase E1 component: CFNIH1_13700; dihydrolipoyl dehydrogenase: CFNIH1_10285; 2-oxoglutarate dehydrogenase E2 component (dihydrolipoamide succinyltransferase): CFNIH1_13705.
* L-Glutamate <=> 2-Oxoglutarate. 2 L-Glutamate + NADP+ <=> L-Glutamine + 2-Oxoglutarate + NADPH + H+ (R00114, EC 1.4.1.13). Catalysed by glutamate synthase (NADPH) large chain: gltB (CFNIH1_03305); glutamate synthase (NADPH) small chain: CFNIH1_03310.
* L-Glutamate <=> L-Glutamyl 5-phosphate. ATP + L-Glutamate <=> ADP + L-Glutamyl 5-phosphate (R00239, EC 2.7.2.11). Catalysed by glutamate 5-kinase: CFNIH1_11125.
* L-Glutamate <=> N-Acetyl-L-glutamate. Acetyl-CoA + L-Glutamate <=> CoA + N-Acetyl-L-glutamate (R00259, EC 2.3.1.1). Catalysed by amino-acid N-acetyltransferase: CFNIH1_01050.
* N-Acetyl-L-glutamate <=> N-Acetyl-L-glutamate 5-phosphate. ATP + N-Acetyl-L-glutamate <=> ADP + N-Acetyl-L-glutamate 5-phosphate (R02649, EC 2.7.2.8). Catalysed by acetylglutamate kinase: CFNIH1_07390.
* L-Glutamate + L-Aspartate 4-semialdehyde <=> 2-Oxoglutarate + L-2,4-Diaminobutanoate (R06977, EC 2.6.1.76). Catalysed by diaminobutyrate-2-oxoglutarate transaminase: CFNIH1_19565.
* Links L-2,4-Diaminobutanoate and 1,3-Diaminopropane. L-2,4-Diaminobutanoate <=> 1,3-Diaminopropane + CO2 (R07650, EC 4.1.1.86). Catalysed by L-2,4-diaminobutyrate decarboxylase: CFNIH1_19560.
* Uroporphyrinogen I <=> Coproporphyrinogen I. Uroporphyrinogen I <=> Coproporphyrinogen I + 4 CO2 (R04972, EC 4.1.1.37). Catalysed by uroporphyrinogen decarboxylase: hemE.
* Heme <=> Heme O. Heme + H2O + trans,trans-Farnesyl diphosphate <=> Heme O + Diphosphate (R07411, EC 2.5.1.141). Catalysed by heme o synthase: CFNIH1_12270.
* 3-Phospho-D-glycerate <=> 3-Phospho-D-glyceroyl phosphate. ATP + 3-Phospho-D-glycerate <=> ADP + 3-Phospho-D-glyceroyl phosphate (R01512, EC 2.7.2.3). Catalysed by phosphoglycerate kinase: CFNIH1_01610.
* 3-Phospho-D-glycerate <=> 3-Phosphonooxypyruvate. 3-Phospho-D-glycerate + NAD+ <=> 3-Phosphonooxypyruvate + NADH + H+ (R01513, EC 1.1.1.95). Catalysed by D-3-phosphoglycerate dehydrogenase / 2-oxoglutarate reductase: CFNIH1_01550.
* L-Serine <=> Pyruvate. L-Serine <=> Pyruvate + Ammonia (R00220, EC 4.3.1.17, 4.3.1.19). Catalysed by L-serine dehydratase: CFNIH1_00925, CFNIH1_02815, CFNIH1_19885; threonine dehydratase: CFNIH1_02840, CFNIH1_03995.
* L-Serine <=> O-Phospho-L-serine. O-Phospho-L-serine + H2O <=> L-Serine + Orthophosphate (R00582, EC 3.1.3.3). Catalysed by phosphoserine phosphatase: serB (CFNIH1_09655).
* O-Phospho-L-serine <=> 3-Phosphonooxypyruvate. O-Phospho-L-serine + 2-Oxoglutarate <=> 3-Phosphonooxypyruvate + L-Glutamate (R04173, EC 2.6.1.52). Catalysed by phosphoserine aminotransferase: CFNIH1_14565.
* L-Cystathionine <=> L-Homocysteine. L-Cystathionine + H2O <=> L-Homocysteine + Ammonia + Pyruvate (R01286, EC 4.4.1.13). Catalysed by cysteine-S-conjugate beta-lyase: CFNIH1_02305, CFNIH1_09340; cysteine-S-conjugate beta-lyase: CFNIH1_11525, CFNIH1_17370.
* L-Homocysteine <=> L-Methionine. 5-Methyltetrahydrofolate + L-Homocysteine <=> Tetrahydrofolate + L-Methionine (R00946, EC 2.1.1.13). Catalysed by 5-methyltetrahydrofolate--homocysteine methyltransferase: metH (CFNIH1_07685).
* 2-(2'-Methylthio)ethylmalic acid <=> 3-(2'-Methylthio)ethylmalic acid (R08620, EC 4.2.1.170). Catalysed by 3-isopropylmalate/(R)-2-methylmalate dehydratase large subunit: CFNIH1_10075.
* 2-Oxo-5-methylthiopentanoic acid <=> Homomethionine. 2-Oxo-5-methylthiopentanoic acid + L-Amino acid <=> Homomethionine + 2-Oxo acid (R08622, EC 2.6.1.-). Catalysed by branched-chain amino acid aminotransferase: CFNIH1_04005.
* L-Homocysteine <=> L-Methionine. 5-Methyltetrahydropteroyltri-L-glutamate + L-Homocysteine <=> Tetrahydropteroyltri-L-glutamate + L-Methionine (R04405, EC 2.1.1.14). Catalysed by 5-methyltetrahydropteroyltriglutamate--homocysteine methyltransferase: CFNIH1_03720.
* D-Glycerate <=> 2-Phospho-D-glycerate. D-Glycerate + ATP <=> 2-Phospho-D-glycerate + ADP (R08572, EC 2.7.1.165). Catalysed by glycerate 2-kinase: CFNIH1_00865, CFNIH1_02850, CFNIH1_12715.
* 2-Phospho-D-glycerate <=> Phosphoenolpyruvate. 2-Phospho-D-glycerate <=> Phosphoenolpyruvate + H2O (R00658, EC 4.2.1.11). Catalysed by enolase 1/2/3: eno (CFNIH1_00835).
* 2-Phospho-D-glycerate <=> 3-Phospho-D-glycerate (R01518, EC 5.4.2.11, 5.4.2.12). Catalysed by 2,3-bisphosphoglycerate-dependent phosphoglycerate mutase: gpmA (CFNIH1_13895); 2,3-bisphosphoglycerate-independent phosphoglycerate mutase: CFNIH1_05680; 2,3-bisphosphoglycerate-dependent phosphoglycerate mutase: CFNIH1_09690.
* Ammonia <=> Carbamoyl phosphate. ATP + Ammonia + HCO3- <=> ADP + Carbamoyl phosphate + H2O (R00150, EC 2.7.2.2). Catalysed by carbamate kinase: CFNIH1_01240, CFNIH1_09025, CFNIH1_12750.
* Ammonia <=> L-Glutamine. L-Glutamine + H2O <=> L-Glutamate + Ammonia (R00256, EC 3.5.1.2, 6.3.5.5). Catalysed by glutaminase: CFNIH1_13750, CFNIH1_17715; carbamoyl-phosphate synthase large subunit: carB, CFNIH1_10935; carbamoyl-phosphate synthase small subunit: CFNIH1_09870.
* L-Proline <=> (S)-1-Pyrroline-5-carboxylate. L-Proline + NAD+ <=> (S)-1-Pyrroline-5-carboxylate + NADH + H+ (R01248, EC 1.5.1.2). Catalysed by pyrroline-5-carboxylate reductase: CFNIH1_11995.
* L-Proline <=> (S)-1-Pyrroline-5-carboxylate. L-Proline + NADP+ <=> (S)-1-Pyrroline-5-carboxylate + NADPH + H+ (R01251, EC 1.5.1.2). Catalysed by pyrroline-5-carboxylate reductase: CFNIH1_11995.
* L-Proline <=> (S)-1-Pyrroline-5-carboxylate. L-Proline + Quinone <=> (S)-1-Pyrroline-5-carboxylate + Hydroquinone (R01253, EC 1.5.5.2). Catalysed by RHH-type transcriptional regulator, proline utilization regulon repressor / proline dehydrogenase / delta 1-pyrroline-5-carboxylate dehydrogenase: putA (CFNIH1_15065).
* ATP + Glycerol <=> ADP + sn-Glycerol 3-phosphate (R00847, EC 2.7.1.30). Catalysed by glycerol kinase: CFNIH1_05065, glpK (CFNIH1_07225).
* Links Glycerol and Glycerone. Glycerol + NAD+ <=> Glycerone + NADH + H+ (R01034, EC 1.1.1.6). Catalysed by glycerol dehydrogenase: gldA (CFNIH1_02640), gldA (CFNIH1_07355).
* ATP + Glycerone <=> ADP + Glycerone phosphate (R01011, EC 2.7.1.29). Catalysed by glycerone kinase: CFNIH1_02650.
* Phosphatidate <=> CDP-diacylglycerol. CDP-diacylglycerol + H2O <=> CMP + Phosphatidate (R01797, EC 3.6.1.26). Catalysed by CDP-diacylglycerol pyrophosphatase: CFNIH1_07185.
* CDP-diacylglycerol <=> Phosphatidylserine. CDP-diacylglycerol + L-Serine <=> CMP + Phosphatidylserine (R01800, EC 2.7.8.8). Catalysed by CDP-diacylglycerol---serine O-phosphatidyltransferase: pssA (CFNIH1_24330).
* Phosphatidylserine <=> Phosphatidylethanolamine. Phosphatidylserine <=> Phosphatidylethanolamine + CO2 (R02055, EC 4.1.1.65). Catalysed by phosphatidylserine decarboxylase: psd (CFNIH1_08460).
* Phosphatidate <=> CDP-diacylglycerol. CTP + Phosphatidate <=> Diphosphate + CDP-diacylglycerol (R01799, EC 2.7.7.41). Catalysed by phosphatidate cytidylyltransferase: cdsA (CFNIH1_10555).
* Phosphatidate <=> 1-Acyl-sn-glycerol 3-phosphate. Phosphatidate + CoA <=> 1-Acyl-sn-glycerol 3-phosphate + Acyl-CoA (R02241, EC 2.3.1.51). Catalysed by 1-acyl-sn-glycerol-3-phosphate acyltransferase: CFNIH1_02355.
* 1,2-Diacyl-sn-glycerol <=> Phosphatidate. ATP + 1,2-Diacyl-sn-glycerol <=> ADP + Phosphatidate (R02240, EC 2.7.1.107). Catalysed by diacylglycerol kinase (ATP): CFNIH1_07880.
* Phosphatidylcholine <=> (9Z,12Z,15Z)-Octadecatrienoic acid. Phosphatidylcholine + H2O <=> 1-Acyl-sn-glycero-3-phosphocholine + (9Z,12Z,15Z)-Octadecatrienoic acid (R07859, EC 3.1.1.4). Catalysed by phospholipase A1/A2: CFNIH1_03760.
* Phosphatidylcholine <=> (9Z,12Z,15Z)-Octadecatrienoic acid. Phosphatidylcholine + H2O <=> 2-Acyl-sn-glycero-3-phosphocholine + (9Z,12Z,15Z)-Octadecatrienoic acid (R07860, EC 3.1.1.32). Catalysed by phospholipase A1/A2: CFNIH1_03760.
* ADP <=> ATP. ATP + NDP <=> ADP + Nucleoside triphosphate (R00331, EC 2.7.4.6). Catalysed by nucleoside-diphosphate kinase: CFNIH1_23965.
* L-Glutamate 5-semialdehyde <=> L-Glutamyl 5-phosphate. L-Glutamate 5-semialdehyde + Orthophosphate + NADP+ <=> L-Glutamyl 5-phosphate + NADPH + H+ (R03313, EC 1.2.1.41). Catalysed by glutamate-5-semialdehyde dehydrogenase: CFNIH1_11130.
